SRR9274875.asm1 (Gibbons-Lab/2021_microbiome_course_data): Transport, Outer Membrane Porin
Organism: an organism or community that the file does not name
81 reactions and 2 genes.
The model file names no subsystems; reactions are grouped by the subsystem or pathway that their identifiers have in BiGG, VMH, KEGG or MetaCyc, so a group may be only a fragment of its pathway.

reaction | equation | compartment | EC | gene rule | PMID
3AMPtex: 3AMP transport via diffusion (extracellular to periplasm) | 3 AMP [extracellular space] <=> 3 AMP [periplasm] | several | - | - | -
3CMPtex: 3CMP transport via diffusion (extracellular to periplasm) | 3 CMP [extracellular space] <=> 3 CMP [periplasm] | several | - | - | -
3GMPtex: 3GMP transport via diffusion (extracellular to periplasm) | Guanosine 3 phosphate [extracellular space] <=> Guanosine 3 phosphate [periplasm] | several | - | - | -
3UMPtex: 3UMP transport via diffusion (extracellular to periplasm) | 3 UMP [extracellular space] <=> 3 UMP [periplasm] | several | - | - | -
5DGLCNtex: 5-Dehydro-D-gluconate transport via diffusion (extracellular to periplasm) | 5-Dehydro-D-gluconate [extracellular space] <=> 5-Dehydro-D-gluconate [periplasm] | several | - | - | -
ABUTtex: 4-aminobutyrate transport via diffusion (extracellular to periplasm) | 4-Aminobutanoate [extracellular space] <=> 4-Aminobutanoate [periplasm] | several | - | - | -
ACGAtex: N-Acetyl-D-glucosamine transport via diffusion (extracellular to periplasm) | N-Acetyl-D-glucosamine [extracellular space] <=> N-Acetyl-D-glucosamine [periplasm] | several | - | - | -
ADEtex: Adenine transport via diffusion (extracellular to periplasm) | Adenine [extracellular space] <=> Adenine [periplasm] | several | - | - | -
ALAALAtex: D-alanyl-D-alanine (DalaDala) transport via diffusion (extracellular to periplasm) | D-Alanyl-D-alanine [extracellular space] <=> D-Alanyl-D-alanine [periplasm] | several | - | - | -
ALAtex: L-alanine transport via diffusion (extracellular to periplasm) | L-Alanine [extracellular space] <=> L-Alanine [periplasm] | several | - | - | -
AMPtex: AMP transport via diffusion (extracellular to periplasm) | AMP [extracellular space] <=> AMP [periplasm] | several | - | - | -
ANHGMtex: GlcNAc-anhMurNAc transport via diffusion (extracellular to periplasm) | N-Acetyl-D-glucosamine(anhydrous)N-Acetylmuramic acid [extracellular space] <=> N-Acetyl-D-glucosamine(anhydrous)N-Acetylmuramic acid [periplasm] | several | - | - | -
ARGtex: L-arginine transport via diffusion (extracellular to periplasm) | L-Arginine [extracellular space] <=> L-Arginine [periplasm] | several | - | - | -
ASNtex: L-asparagine transport via diffusion (extracellular to periplasm) | L-Asparagine [extracellular space] <=> L-Asparagine [periplasm] | several | - | - | -
ASPtex: L-aspartate transport via diffusion (extracellular to periplasm) | L-Aspartate [extracellular space] <=> L-Aspartate [periplasm] | several | - | - | -
BALAtex: Beta-alanine transport via diffusion (extracellular to periplasm) | Beta-Alanine [extracellular space] <=> Beta-Alanine [periplasm] | several | - | - | -
CD2tex: Cadmium (Cd+2) transport via diffusion (extracellular to periplasm) | Cadmium [extracellular space] <=> Cadmium [periplasm] | several | - | - | -
CHTBStex: Chitobiose transport via diffusion (extracellular to periplasm) | N,N'-diacetylchitobiose [extracellular space] <=> N,N'-diacetylchitobiose [periplasm] | several | - | - | -
CLBtex: Cellobiose transport transport via diffusion extracellular to periplasm | Cellobiose [extracellular space] <=> Cellobiose [periplasm] | several | - | - | -
CMPtex: CMP transport via diffusion (extracellular to periplasm) | CMP [extracellular space] <=> CMP [periplasm] | several | - | - | -
CMtex: Chloramphenicol transport via diffusion (extracellular to periplasm) | Chloramphenicol [extracellular space] <=> Chloramphenicol [periplasm] | several | - | - | -
CO2tex: CO2 transport via diffusion (extracellular to periplasm) | CO2 [extracellular space] <=> CO2 [periplasm] | several | - | none (spontaneous) | -
CRNtex: L-carnitine transport via diffusion (extracellular to periplasm) | L-Carnitine [extracellular space] <=> L-Carnitine [periplasm] | several | - | - | -
DSERtex: D-serine transport via diffusion (extracellular to periplasm) | D-Serine [extracellular space] <=> D-Serine [periplasm] | several | - | - | -
ETHAtex: Ethanolamine transport via diffusion (extracellular) | Ethanolamine [extracellular space] <=> Ethanolamine [periplasm] | several | - | - | -
FE2tex: Iron (II) transport via diffusion (extracellular to periplasm) | Fe2+ [extracellular space] <=> Fe2+ [periplasm] | several | - | k141_42_62 | -
G1Ptex: D-glucose 1-phosphate transport via diffusion | D-Glucose 1-phosphate [extracellular space] <=> D-Glucose 1-phosphate [periplasm] | several | - | - | -
G3PCtex: Glycero-3-phosphocholine transport via diffusion (extracellular to periplasm) | Sn-Glycero-3-phosphocholine [extracellular space] <=> Sn-Glycero-3-phosphocholine [periplasm] | several | - | - | -
G3PEtex: Glycero-3-phosphoethanolamine transport via diffusion (extracellular to periplasm) | Sn-Glycero-3-phosphoethanolamine [extracellular space] <=> Sn-Glycero-3-phosphoethanolamine [periplasm] | several | - | - | -
G3PItex: Glycero-3-phospho-1-inositol transport via diffusion (extracellular to periplasm) | Sn-Glycero-3-phospho-1-inositol [extracellular space] <=> Sn-Glycero-3-phospho-1-inositol [periplasm] | several | - | - | -
GLCNtex: D-gluconate transport via diffusion (extracellular to periplasm) | D-Gluconate [extracellular space] <=> D-Gluconate [periplasm] | several | - | - | -
GLNtex: L-glutamine transport via diffusion (extracellular to periplasm) | L-Glutamine [extracellular space] <=> L-Glutamine [periplasm] | several | - | - | -
GLYBtex: Glycine betaine transport via diffusion (extracellular to periplasm) | Glycine betaine [extracellular space] <=> Glycine betaine [periplasm] | several | - | - | -
GLYC2Ptex: Glycerol-2-phosphate transport via diffusion (extracellular to periplasm) | Glycerol 2-phosphate [extracellular space] <=> Glycerol 2-phosphate [periplasm] | several | - | - | -
GMPtex: GMP transport via diffusion (extracellular to periplasm) | GMP [extracellular space] <=> GMP [periplasm] | several | - | - | -
GSNtex: Guanosine transport via diffusion (extracellular to periplasm) | Guanosine [extracellular space] <=> Guanosine [periplasm] | several | - | - | -
H2Otex: H2O transport via diffusion (extracellular to periplasm) | H2O [extracellular space] <=> H2O [periplasm] | several | - | none (spontaneous) | -
HIStex: L-histidine transport via diffusion (extracellular to periplasm) | L-Histidine [extracellular space] <=> L-Histidine [periplasm] | several | - | - | -
HXAtex: Hexanoate transport via diffusion (extracellular to periplasm) | Hexanoate (n-C6:0) [extracellular space] <=> Hexanoate (n-C6:0) [periplasm] | several | - | - | -
IDONtex: L-idonate transport via diffusion (extracellular to periplasm) | L-Idonate [extracellular space] <=> L-Idonate [periplasm] | several | - | - | -
ILEtex: L-isoleucine transport via diffusion (extracellular to periplasm) | L-Isoleucine [extracellular space] <=> L-Isoleucine [periplasm] | several | - | - | -
LALALGLUtex: L-alanyl-L-glutamate transport via diffusion (extracellular to periplasm) | L-alanine-L-glutamate [extracellular space] <=> L-alanine-L-glutamate [periplasm] | several | - | - | -
LEUtex: L-leucine transport via diffusion (extracellular to periplasm) | L-Leucine [extracellular space] <=> L-Leucine [periplasm] | several | - | - | -
LYStex: L-lysine transport via diffusion (extracellular to periplasm) | L-Lysine [extracellular space] <=> L-Lysine [periplasm] | several | - | - | -
MANtex: D-mannose transport via diffusion (extracellular to periplasm) | D-Mannose [extracellular space] <=> D-Mannose [periplasm] | several | - | - | -
MEOHtex: Methanol transport via diffusion (extracellular to periplasm) | Methanol [extracellular space] <=> Methanol [periplasm] | several | - | none (spontaneous) | -
METDtex: D-methionine transport via diffusion (extracellular to periplasm) | D-Methionine [extracellular space] <=> D-Methionine [periplasm] | several | - | - | -
METtex: L-methionine transport via diffusion (extracellular to periplasm) | L-Methionine [extracellular space] <=> L-Methionine [periplasm] | several | - | - | -
MG2tex: Magnesium (Mg+2) transport via diffusion (extracellular to periplasm) | Magnesium [extracellular space] <=> Magnesium [periplasm] | several | - | - | -
MMETtex: S-methyl-L-methionine transport via diffusion (extracellular to periplasm) | S-Methyl-L-methionine [extracellular space] <=> S-Methyl-L-methionine [periplasm] | several | - | - | -
NH4tex: Ammonia transport via diffusion (extracellular to periplasm) | Ammonium [extracellular space] <=> Ammonium [periplasm] | several | - | none (spontaneous) | -
NI2tex: Nickel transport via diffusion (extracellular to periplasm) | Nickel [extracellular space] <=> Nickel [periplasm] | several | - | - | -
NO2tex: Nitrite transport via diffusion (extracellular to periplasm) | Nitrite [extracellular space] <=> Nitrite [periplasm] | several | - | - | -
NO3tex: Nitrate transport via diffusion (extracellular to periplasm) | Nitrate [extracellular space] <=> Nitrate [periplasm] | several | - | - | -
O2tex: Oxygen transport via diffusion (extracellular to periplasm) | O2 [extracellular space] <=> O2 [periplasm] | several | - | none (spontaneous) | -
ORNtex: Ornithine transport via diffusion (extracellular to periplasm) | Ornithine [extracellular space] <=> Ornithine [periplasm] | several | - | - | -
PACALDtex: Phenethylacetaldehyde transport via diffusion (extracellular to periplasm) | Phenylacetaldehyde [extracellular space] <=> Phenylacetaldehyde [periplasm] | several | - | - | -
PEAMNtex: Phenethylamine transport via diffusion (extracellular to periplasm) | Phenethylamine [extracellular space] <=> Phenethylamine [periplasm] | several | - | - | -
PPAtex: Propionate transport via diffusion | Propionate (n-C3:0) [extracellular space] <=> Propionate (n-C3:0) [periplasm] | several | - | - | -
PPTtex: Phosphonate transport via diffusion (extracellular to periplasm) | Phosphonate [extracellular space] <=> Phosphonate [periplasm] | several | - | - | -
PROtex: L-proline transport via diffusion (extracellular to periplasm) | L-Proline [extracellular space] <=> L-Proline [periplasm] | several | - | - | -
PSERtex: Phospho-L-serine transport via diffusion (extracellular to periplasm) | O-Phospho-L-serine [extracellular space] <=> O-Phospho-L-serine [periplasm] | several | - | - | -
PTRCtex: Putrescine transport via diffusion (extracellular to periplasm) | Putrescine [extracellular space] <=> Putrescine [periplasm] | several | - | - | -
R5Ptex: Ribose 5-phosphate transport via diffusion (extracellular to periplasm) | Alpha-D-Ribose 5-phosphate [extracellular space] <=> Alpha-D-Ribose 5-phosphate [periplasm] | several | - | - | -
RAFFtex: Raffinose transport transport via diffusion extracellular to periplasm | Raffinose [extracellular space] <=> Raffinose [periplasm] | several | - | - | -
SELtex: Selenate transport via diffusion (extracellular to periplasm) | Selenate [extracellular space] <=> Selenate [periplasm] | several | - | - | -
SKMtex: Shikimate transport via diffusion (extracellular to periplasm) | Shikimate [extracellular space] <=> Shikimate [periplasm] | several | - | - | -
SLNTtex: Selenite transport via diffusion (extracellular to periplasm) | Selenite [extracellular space] <=> Selenite [periplasm] | several | - | - | -
SO3tex: Sulfite transport via diffusion (extracellular to periplasm) | Sulfite [extracellular space] <=> Sulfite [periplasm] | several | - | - | -
SO4tex: Sulfate transport via diffusion (extracellular to periplasm) | Sulfate [extracellular space] <=> Sulfate [periplasm] | several | - | - | -
SUCRtex: Sucrose transport transport via diffusion (extracellular to periplasm) | Sucrose [extracellular space] <=> Sucrose [periplasm] | several | - | - | -
SUCtpp: Sucrose transport via permease | Sucrose [periplasm] => Sucrose [cytosol] | several | - | k141_46_37 | -
TETtex: Tetrathionate transport via diffusion extracellular to periplasm | Tetrathionate [extracellular space] <=> Tetrathionate [periplasm] | several | - | - | -
THRPtex: Phospho-L-threonine transport via diffusion (extracellular to periplasm) | L-Threonine O-3-phosphate [extracellular space] <=> L-Threonine O-3-phosphate [periplasm] | several | - | - | -
TREtex: Trehalose transport via diffusion (extracellular to periplasm) | Trehalose [extracellular space] <=> Trehalose [periplasm] | several | - | - | -
UMPtex: UMP transport via diffusion (extracellular to periplasm) | UMP [extracellular space] <=> UMP [periplasm] | several | - | - | -
URATEtex: Uric acid transport | Urate [extracellular space] <=> Urate [periplasm] | several | - | - | -
URAtex: Uracil transport via diffusion (extracellular to periplasm) | Uracil [extracellular space] <=> Uracil [periplasm] | several | - | - | -
VALtex: L-valine transport via diffusion (extracellular to periplasm) | L-Valine [extracellular space] <=> L-Valine [periplasm] | several | - | - | -
XANtex: Xanthine transport via diffusion (extracellular to periplasm) | Xanthine [extracellular space] <=> Xanthine [periplasm] | several | - | - | -
XYLtex: D-xylose transport via diffusion (extracellular to periplasm) | D-Xylose [extracellular space] <=> D-Xylose [periplasm] | several | - | - | -